A KEGG organism pathway
Organism: Xanthomonas oryzae pv. oryzae KACC 10331 (Prokaryotes > Bacteria > other Gammaproteobacteria > Xanthomonas)
Derived from the reference map by orthology, which does not show that the pathway is active here.

[Interactions and regulation (reference wiring, genes placed by orthology)]
moaD activates moaE.

[Genes]
sseA (XOO2447): thiosulfate sulfurtransferase [K01011; EC 2.8.1.1, 2.8.1.2]
trmU (XOO2556): tRNA methyltransferase [K00566; EC 2.8.1.13]
moaE (XOO1063): molybdopterin-converting factor chain 2 [K03635; EC 2.8.1.12]
moaA (XOO1059): molybdenum cofactor biosynthesis protein A [K03639; EC 4.1.99.22]
moaD (XOO1062): molybdopterin-converting factor chain 1 [K03636]
moaC (XOO1061): molybdenum cofactor biosynthesis protein C [K03637; EC 4.6.1.17]
moaB (XOO3610): molybdopterin biosynthesis protein B [K03638; EC 2.7.7.75]
ThiS (XOO3371): Sulfur transfer protein involved in thiamine biosynthesis [K03154]

This pathway is Sulfur relay system - Xanthomonas oryzae pv. oryzae KACC 10331.
KEGG pathway xoo04122
Class: Genetic Information Processing > Folding, sorting and degradation
